AOryzifermentans (Anna-cell/mimeco): formaldehyde assimilation I (serine pathway)
Organism: an organism or community that the file does not name
10 reactions and 4 genes.

1. (S)-malate:NAD+ oxidoreductase (rxn00248_c0), EC 1.1.1.37
   NAD + L-Malate <-> H+ + NADH + Oxaloacetate  (cytosol)
   KEGG R00342; MetaNetX MNXR101439

2. D-Glycerate:NAD+ 2-oxidoreductase (rxn01011_c0), EC 1.1.1.26
   NAD + Glycerate <-> H+ + NADH + Hydroxypyruvate  (cytosol)
   Genes: WP_089179856.1
   KEGG R01388; MetaNetX MNXR100325

3. D-Glycerate:NADP+ 2-oxidoreductase (rxn01013_c0), EC 1.1.1.81
   NADP + Glycerate <-> H+ + NADPH + Hydroxypyruvate  (cytosol)
   Genes: WP_089179856.1
   KEGG R01392; MetaNetX MNXR100336

4. 3-Phospho-D-erythronate hydro-lyase (rxn02936_c0), EC 4.2.1.11
   3-Phospho-D-erythronate <-> H2O + Phosphoenol-4-deoxy-3-tetrulosonate  (cytosol)
   Genes: WP_035351467.1
   KEGG R04206; MetaNetX MNXR108733

5. ATP:(R)-glycerate 2-phosphotransferase (rxn08647_c0), EC 2.7.1.165
   ATP + Glycerate -> H+ + ADP + 2-Phospho-D-glycerate  (cytosol)
   Genes: WP_089179856.1
   KEGG R08572; MetaNetX MNXR100329

6. 2-phospho-D-glycerate hydro-lyase (phosphoenolpyruvate-forming) (rxn00459_c0), EC 4.2.1.11
   2-Phospho-D-glycerate <-> H2O + Phosphoenolpyruvate  (cytosol)
   Genes: WP_035351467.1
   KEGG R00658; MetaNetX MNXR97932

7. phosphate:oxaloacetate carboxy-lyase (adding phosphate;phosphoenolpyruvate-forming) (rxn00251_c0), EC 4.1.1.31
   H2O + CO2 + Phosphoenolpyruvate -> Phosphate + H+ + Oxaloacetate  (cytosol)
   KEGG R00345; MetaNetX MNXR103096

8. 2-Phospho-D-glycerate 2,3-phosphomutase (rxn01106_c0), EC 5.4.2.12
   2-Phospho-D-glycerate <-> 3-Phosphoglycerate  (cytosol)
   Genes: WP_089178852.1
   KEGG R01518; MetaNetX MNXR102547

9. 5,10-Methylenetetrahydrofolate:glycine hydroxymethyltransferase (rxn00692_c0), EC 2.1.2.1
   H2O + Glycine + 5-10-Methylenetetrahydrofolate <-> L-Serine + Tetrahydrofolate  (cytosol)
   Genes: WP_006117459.1
   KEGG R00945; MetaNetX MNXR100142

10. 5,10-methylenetetrahydromethanopterin:glycine hydroxymethyltransferase (rxn15964_c0), EC 2.1.2.1
   L-Serine + H4MPT -> H2O + Glycine + 5,10-Methylenetetrahydromethanopterin  (cytosol)
   Genes: WP_006117459.1 Closed in the default model.